beta-Alanine metabolism - Metallosphaera sedula MJ1HA
KEGG pathway memj00410
Organism: Metallosphaera sedula MJ1HA (Prokaryotes > Archaea > Thermoproteota > Metallosphaera)
Derived from the reference map by orthology, which does not show that the pathway is active here.
Class: Metabolism > Metabolism of other amino acids

## Reactions
- Propanoyl-CoA <=> Propenoyl-CoA. Electron-transferring flavoprotein + Propanoyl-CoA <=> Reduced electron-transferring flavoprotein + Propenoyl-CoA (R04432, EC 1.3.8.1). Catalysed by butyryl-CoA dehydrogenase: MJ1HA_2358.
- Propenoyl-CoA <=> 3-Hydroxypropionyl-CoA. 3-Hydroxypropionyl-CoA <=> Propenoyl-CoA + H2O (R03045, EC 4.2.1.17). Catalysed by enoyl-CoA hydratase: MJ1HA_0478.
- beta-Alanine <=> 3-Oxopropanoate. beta-Alanine + 2-Oxoglutarate <=> 3-Oxopropanoate + L-Glutamate (R00908, EC 2.6.1.19). Catalysed by 4-aminobutyrate aminotransferase: MJ1HA_0362.
- beta-Alanine => D-4'-Phosphopantothenate. ATP + (R)-4-Phosphopantoate + beta-Alanine <=> AMP + Diphosphate + D-4'-Phosphopantothenate (R09379, EC 6.3.2.36). Catalysed by 4-phosphopantoate---beta-alanine ligase: MJ1HA_0723.
